Phenylalanine, tyrosine and tryptophan biosynthesis in an organism that the file does not name
Subsystem of halo_keggmodel_50 (Halo-GEM), a genome-scale metabolic model of an organism that the file does not name. It holds 23 reactions and 24 genes.

1. L-arogenate hydro-lyase (decarboxylating; L-phenylalanine-forming), EC 4.2.1.51, 4.2.1.91
   L-Arogenate -> H2O + CO2 + L-Phenylalanine  (system)
   Genes: TD01GL002005
   Note: Included by getKEGGModelFromOrganism (using HMMs)

2. L-Phenylalanine:2-oxoglutarate aminotransferase, EC 2.6.1.1, 2.6.1.5, 2.6.1.9, 2.6.1.57
   2-Oxoglutarate + L-Phenylalanine <-> L-Glutamate + Phenylpyruvate  (system)
   Genes: TD01GL000380 or TD01GL001646 or TD01GL003196 or TD01GL000684
   Note: Included by getKEGGModelFromOrganism (using HMMs)

3. L-tyrosine:2-oxoglutarate aminotransferase, EC 2.6.1.1, 2.6.1.5, 2.6.1.9, 2.6.1.57
   2-Oxoglutarate + L-Tyrosine <-> L-Glutamate + 3-(4-Hydroxyphenyl)pyruvate  (system)
   Genes: TD01GL000380 or TD01GL001646 or TD01GL003196 or TD01GL000684
   Note: Included by getKEGGModelFromOrganism (using HMMs)

4. Chorismate pyruvate-lyase (amino-accepting), EC 4.1.3.27
   L-Glutamine + Chorismate <-> Pyruvate + L-Glutamate + Anthranilate  (system)
   Genes: TD01GL001227 or TD01GL002214 or TD01GL001226 or TD01GL002215
   Note: Included by getKEGGModelFromOrganism (using HMMs)

5. chorismate pyruvate-lyase (amino-accepting; anthranilate-forming), EC 4.1.3.27
   Ammonia + Chorismate <-> H2O + Pyruvate + Anthranilate  (system)
   Genes: TD01GL001227 or TD01GL002214 or TD01GL001226 or TD01GL002215
   Note: Included by getKEGGModelFromOrganism (using HMMs)

6. N-(5-Phospho-D-ribosyl)anthranilate:pyrophosphate phosphoribosyl-transferase, EC 2.4.2.18
   Diphosphate + N-(5-Phospho-D-ribosyl)anthranilate <-> Anthranilate + 5-Phospho-alpha-D-ribose 1-diphosphate  (system)
   Genes: TD01GL001227 or TD01GL001226
   Note: Included by getKEGGModelFromOrganism (using HMMs)

7. Prephenate:NAD+ oxidoreductase(decarboxylating), EC 1.3.1.12
   NAD+ + Prephenate <-> NADH + CO2 + H+ + 3-(4-Hydroxyphenyl)pyruvate  (system)
   Genes: TD01GL002004
   Note: Included by getKEGGModelFromOrganism (using HMMs)

8. prephenate hydro-lyase (decarboxylating; phenylpyruvate-forming), EC 4.2.1.51, 4.2.1.91
   Prephenate <-> H2O + CO2 + Phenylpyruvate  (system)
   Genes: TD01GL002005
   Note: Included by getKEGGModelFromOrganism (using HMMs)

9. 5-O-(1-Carboxyvinyl)-3-phosphoshikimate phosphate-lyase (chorismate-forming), EC 4.2.3.5
   5-O-(1-Carboxyvinyl)-3-phosphoshikimate <-> Orthophosphate + Chorismate  (system)
   Genes: TD01GL001167
   Note: Included by getKEGGModelFromOrganism (using HMMs)

10. Chorismate pyruvatemutase, EC 5.4.99.5
   Chorismate <-> Prephenate  (system)
   Genes: TD01GL002005
   Note: Included by getKEGGModelFromOrganism (using HMMs)

11. L-arogenate:2-oxoglutarate aminotransferase, EC 2.6.1.57, 2.6.1.78
   Oxaloacetate + L-Arogenate <-> L-Aspartate + Prephenate  (system)
   Genes: TD01GL001646
   Note: Included by getKEGGModelFromOrganism (using HMMs)

12. Phosphoenolpyruvate:D-erythrose-4-phosphate C-(1-carboxyvinyl)transferase (phosphate hydrolysing, 2-carboxy-2-oxoethyl-forming), EC 2.5.1.54
   H2O + Phosphoenolpyruvate + D-Erythrose 4-phosphate <-> Orthophosphate + 2-Dehydro-3-deoxy-D-arabino-heptonate 7-phosphate  (system)
   Genes: TD01GL002236 or TD01GL000546
   Note: Included by getKEGGModelFromOrganism (using HMMs)

13. 2-Dehydro-3-deoxy-D-arabino-heptonate 7-phosphate phosphate-lyase (cyclyzing), EC 4.2.3.4
   2-Dehydro-3-deoxy-D-arabino-heptonate 7-phosphate <-> Orthophosphate + 3-Dehydroquinate  (system)
   Genes: TD01GL000726 or TD01GL000727
   Note: Included by getKEGGModelFromOrganism (using HMMs)

14. Quinate:pyrroloquinoline-quinone 3-oxidoreductase;, EC 1.1.5.8
   PQQ + Quinate <-> 3-Dehydroquinate + PQQH2  (system)
   Genes: TD01GL000836
   Note: Included by getKEGGModelFromOrganism (using HMMs)

15. 3-Dehydroquinate hydro-lyase, EC 4.2.1.10
   3-Dehydroquinate <-> H2O + 3-Dehydroshikimate  (system)
   Genes: TD01GL003721
   Note: Included by getKEGGModelFromOrganism (using HMMs)

16. Shikimate:NADP+ 3-oxidoreductase, EC 1.1.1.25, 1.1.1.282
   NADP+ + Shikimate <-> NADPH + H+ + 3-Dehydroshikimate  (system)
   Genes: TD01GL000641
   Note: Included by getKEGGModelFromOrganism (using HMMs)

17. Shikimate:pyrroloquinoline-quinone 3-oxidoreductase, EC 1.1.5.8
   PQQ + Shikimate <-> PQQH2 + 3-Dehydroshikimate  (system)
   Genes: TD01GL000836
   Note: Included by getKEGGModelFromOrganism (using HMMs)

18. ATP:shikimate 3-phosphotransferase, EC 2.7.1.71
   ATP + Shikimate <-> ADP + Shikimate 3-phosphate  (system)
   Genes: TD01GL000726 or TD01GL000727
   Note: Included by getKEGGModelFromOrganism (using HMMs)

19. N-(5-Phospho-beta-D-ribosyl)anthranilate ketol-isomerase, EC 5.3.1.24
   N-(5-Phospho-D-ribosyl)anthranilate <-> 1-(2-Carboxyphenylamino)-1-deoxy-D-ribulose 5-phosphate  (system)
   Genes: TD01GL001633
   Note: Included by getKEGGModelFromOrganism (using HMMs)

20. 1-(2-Carboxyphenylamino)-1-deoxy-D-ribulose-5-phosphate carboxy-lyase(cyclizing), EC 4.1.1.48
   1-(2-Carboxyphenylamino)-1-deoxy-D-ribulose 5-phosphate <-> H2O + CO2 + Indoleglycerol phosphate  (system)
   Genes: TD01GL001228
   Note: Included by getKEGGModelFromOrganism (using HMMs)

21. (1S,2R)-1-C-(indol-3-yl)glycerol 3-phosphate D-glyceraldehyde-3-phosphate-lyase, EC 4.1.2.8, 4.2.1.20
   Indoleglycerol phosphate <-> D-Glyceraldehyde 3-phosphate + Indole  (system)
   Genes: TD01GL002722 or TD01GL001635 or TD01GL002723 or TD01GL001634
   Note: Included by getKEGGModelFromOrganism (using HMMs)

22. L-serine hydro-lyase [adding 1-C-(indol-3-yl)glycerol 3-phosphate; L-tryptophan and glyceraldehyde-3-phosphate-forming], EC 4.2.1.20
   L-Serine + Indoleglycerol phosphate <-> H2O + L-Tryptophan + D-Glyceraldehyde 3-phosphate  (system)
   Genes: TD01GL002722 or TD01GL001635 or TD01GL002723 or TD01GL001634
   Note: Included by getKEGGModelFromOrganism (using HMMs)

23. L-serine hydro-lyase (adding indole; L-tryptophan-forming), EC 4.2.1.20, 4.2.1.122
   L-Serine + Indole <-> H2O + L-Tryptophan  (system)
   Genes: TD01GL002722 or TD01GL001635 or TD01GL002723 or TD01GL001634
   Note: Included by getKEGGModelFromOrganism (using HMMs)

Genes: TD01GL002722, TD01GL001635, TD01GL002723, TD01GL001634, TD01GL002005, TD01GL000380, TD01GL001646, TD01GL003196, TD01GL000684, TD01GL001227, TD01GL002214, TD01GL001226, TD01GL002215, TD01GL001167, TD01GL002004, TD01GL002236, TD01GL000546, TD01GL000836, TD01GL000726, TD01GL000727, TD01GL000641, TD01GL003721, TD01GL001228, TD01GL001633